# Vitamin B6 metabolism - Haemophilus influenzae PittEE (nontypeable)
KEGG pathway hip00750
Organism: Haemophilus influenzae PittEE (nontypeable) (Prokaryotes > Bacteria > other Gammaproteobacteria > Haemophilus)
The steps and any description are KEGG's general ones. This genome's genes are matched to them by orthology.
Class: Metabolism > Metabolism of cofactors and vitamins

Reactions
2-Oxo-3-hydroxy-4-phosphobutanoate <=> O-Phospho-4-hydroxy-L-threonine. O-Phospho-4-hydroxy-L-threonine + 2-Oxoglutarate <=> 2-Oxo-3-hydroxy-4-phosphobutanoate + L-Glutamate (R05085, EC 2.6.1.52). Catalysed by phosphoserine aminotransferase: CGSHiEE_06205.
Pyridoxine phosphate => Pyridoxal phosphate. Pyridoxine phosphate + Oxygen <=> Hydrogen peroxide + Pyridoxal phosphate (R00278, EC 1.4.3.5). Catalysed by pyridoxamine 5'-phosphate oxidase: CGSHiEE_07725.
D-Ribose 5-phosphate + D-Glyceraldehyde 3-phosphate + L-Glutamine => Pyridoxal phosphate. D-Ribose 5-phosphate + D-Glyceraldehyde 3-phosphate + L-Glutamine <=> Pyridoxal phosphate + L-Glutamate + 3 H2O + Orthophosphate (R10089, EC 4.3.3.6). Catalysed by pyridoxal 5'-phosphate synthase pdxS subunit: CGSHiEE_03820; pyridoxal 5'-phosphate synthase pdxT subunit: CGSHiEE_03815.
O-Phospho-4-hydroxy-L-threonine => 4-Hydroxy-L-threonine. O-Phospho-4-hydroxy-L-threonine + H2O <=> 4-Hydroxy-L-threonine + Orthophosphate (R05086, EC 4.2.3.1). Catalysed by threonine synthase: CGSHiEE_02850.
Pyridoxal => Pyridoxal phosphate. ATP + Pyridoxal <=> ADP + Pyridoxal phosphate (R00174, EC 2.7.1.35). Catalysed by pyridoxine kinase: CGSHiEE_00970.
Pyridoxine <=> Pyridoxal. Pyridoxine + Oxygen <=> Pyridoxal + Hydrogen peroxide (R01711, EC 1.4.3.5). Catalysed by pyridoxamine 5'-phosphate oxidase: CGSHiEE_07725.
Pyridoxine => Pyridoxine phosphate. ATP + Pyridoxine <=> ADP + Pyridoxine phosphate (R01909, EC 2.7.1.35). Catalysed by pyridoxine kinase: CGSHiEE_00970.
Pyridoxamine phosphate => Pyridoxal phosphate. Pyridoxamine phosphate + H2O + Oxygen <=> Pyridoxal phosphate + Ammonia + Hydrogen peroxide (R00277, EC 1.4.3.5). Catalysed by pyridoxamine 5'-phosphate oxidase: CGSHiEE_07725.
Pyridoxamine <=> Pyridoxal. Pyridoxamine + H2O + Oxygen <=> Pyridoxal + Ammonia + Hydrogen peroxide (R01710, EC 1.4.3.5). Catalysed by pyridoxamine 5'-phosphate oxidase: CGSHiEE_07725.
Pyridoxamine => Pyridoxamine phosphate. ATP + Pyridoxamine <=> ADP + Pyridoxamine phosphate (R02493, EC 2.7.1.35). Catalysed by pyridoxine kinase: CGSHiEE_00970.

Modules complete in this genome
Pyridoxal phosphate biosynthesis, R5P + glyceraldehyde-3P + glutamine => pyridoxal-P (M00916)
